One subsystem of Legionella pneumophila subsp. pneumophila str. Philadelphia 1 SEED model (ModelSEED/ProjectNotebooks), a genome-scale metabolic model of Legionella pneumophila subsp. pneumophila str. Philadelphia 1: 5 reactions and 5 genes.

1. S-Adenosyl-L-homocysteine hydrolase, EC 3.3.1.1
   H2O + S-Adenosyl-homocysteine <=> Homocysteine + Adenosine  (cytosol)
   Genes: peg.1015 or peg.857

2. L-Serine hydro-lyase (adding homocysteine), EC 4.2.1.22
   L-Serine + Homocysteine <=> H2O + Cystathionine  (cytosol)
   Genes: peg.2889

3. L-Cystathionine Lysteine-lyase (deaminating), EC 4.4.1.1
   H2O + Cystathionine => NH3 + L-Cysteine + 2-Oxobutyrate  (cytosol)
   Genes: peg.1683

4. L-Cysteine L-homocysteine-lyase (deaminating), EC 4.4.1.1
   H2O + L-Cysteine => NH3 + Pyruvate + H2S  (cytosol)
   Genes: peg.1683

5. ATP:L-methione S-adenosyltransferase, EC 2.5.1.6
   H2O + ATP + L-Methionine => Phosphate + PPi + S-Adenosyl-L-methionine  (cytosol)
   Genes: peg.858

Genes: peg.1015, peg.857, peg.1683, peg.858, peg.2889

Subsystem: Methionine Biosynthesis